Pathway: Selenocompound metabolism - Alteromonas mediterranea DE
KEGG pathway amc00450
Organism: Alteromonas mediterranea DE (Prokaryotes > Bacteria > other Gammaproteobacteria > Alteromonas)
The steps and any description are KEGG's general ones. This genome's genes are matched to them by orthology.
Only part of this genome's gene assignments is listed here.
Class: Metabolism > Metabolism of other amino acids

Reactions:
* Selenate => Adenylyl selenate. ATP + Selenate <=> Diphosphate + Adenylyl selenate (R04929, EC 2.7.7.4). Catalysed by sulfate adenylyltransferase subunit 1: cysN (MADE_1006725); sulfate adenylyltransferase subunit 2: MADE_1006740.
* L-Selenocystathionine => Selenohomocysteine. L-Selenocystathionine + H2O <=> Selenohomocysteine + Ammonia + Pyruvate (R04941, EC 4.4.1.13). Catalysed by cysteine-S-conjugate beta-lyase: MADE_1010620, MADE_1015965.
* L-Selenomethionine => Selenomethionyl-tRNA(Met). ATP + L-Selenomethionine + tRNA(Met) <=> AMP + Diphosphate + Selenomethionyl-tRNA(Met) (R04773, EC 6.1.1.10). Catalysed by methionyl-tRNA synthetase: metG (MADE_1010060).
